Homologous recombination - Escherichia coli O45:K1:H7 S88 (ExPEC)
KEGG pathway ecz03440
Organism: Escherichia coli O45:K1:H7 S88 (ExPEC) (Prokaryotes > Bacteria > Enterobacteria > Escherichia)
Projected from a reference pathway through KEGG orthologs, so not all of it need apply to this organism.
Class: Genetic Information Processing > Replication and repair

Genes:
recJ (ECS88_3172): ssDNA exonuclease, 5'--> 3'-specific [K07462; EC 3.1.-.-]
ssb (ECS88_4548): Single-stranded DNA-binding protein [K03111]
ssb (ECS88_p0050): Single-stranded DNA-binding protein [K03111]
recF (ECS88_4123): gap repair protein [K03629]
recO (ECS88_2738): gap repair protein [K03584]
recR (ECS88_0469): gap repair protein [K06187]
recA (ECS88_2962): DNA strand exchange and recombination protein with protease and nuclease activity [K03553]
polA (ECS88_4313): fused DNA polymerase I 5'->3' exonuclease; 3'->5' polymerase; 3'->5' exonuclease [K02335; EC 2.7.7.7]
ruvA (ECS88_1918): component of RuvABC resolvasome, regulatory subunit [K03550]
ruvB (ECS88_1917): ATP-dependent DNA helicase, component of RuvABC resolvasome [K03551; EC 5.6.2.4]
ruvC (ECS88_1921): component of RuvABC resolvasome, endonuclease [K01159; EC 3.1.21.10]
recG (ECS88_4067): ATP-dependent DNA helicase [K03655; EC 5.6.2.4]
recB (ECS88_3115): exonuclease V (RecBCD complex), beta subunit [K03582; EC 3.1.11.5]
recC (ECS88_3117): exonuclease V (RecBCD complex), gamma chain [K03583; EC 3.1.11.5]
recD (ECS88_3114): exonuclease V (RecBCD complex), alpha chain [K03581; EC 3.1.11.5]
dnaE (ECS88_0195): DNA polymerase III alpha subunit [K02337; EC 2.7.7.7]
dnaN (ECS88_4124): DNA polymerase III, beta subunit [K02338; EC 2.7.7.7]
dnaX (ECS88_0467): DNA polymerase III/DNA elongation factor III, tau and gamma subunits [K02343; EC 2.7.7.7]
holA (ECS88_0682): DNA polymerase III, delta subunit [K02340; EC 2.7.7.7]
holB (ECS88_1113): DNA polymerase III, delta prime subunit [K02341; EC 2.7.7.7]
dnaQ (ECS88_0230): DNA polymerase III epsilon subunit [K02342; EC 2.7.7.7]
yacC (ECS88_p0103): putative exoribonuclease YacC [K02342; EC 2.7.7.7]
holE (ECS88_1896): DNA polymerase III, theta subunit [K02345; EC 2.7.7.7]
holC (ECS88_4846): DNA polymerase III, chi subunit [K02339; EC 2.7.7.7]
holD (ECS88_4993): DNA polymerase III, psi subunit [K02344; EC 2.7.7.7]
priA (ECS88_4385): Primosome factor n' (replication factor Y) [K04066; EC 5.6.2.4]
priB (ECS88_4787): primosomal protein N [K02686]
priC (ECS88_0464): primosomal replication protein N'' [K04067]
dnaT (ECS88_4983): DNA biosynthesis protein (primosomal protein I) [K02317]
